One subsystem of Path2Models BMID000000141512, a genome-scale metabolic model of Sphingopyxis alaskensis (strain DSM 13593 / LMG 18877 / RB2256): 2 reactions and 2 genes.
The model assigns no subsystems; reactions are grouped by the KEGG pathway of their KEGG reaction, so a group may be only a fragment of its pathway. Arrows are two-way because the pipeline did not curate directions.

- 2-oxoglutarate + L-tyrosine zwitterion <=> 3-(4-hydroxyphenyl)pyruvate + L-glutamate in the intracellular. L-tyrosine:2-oxoglutarate aminotransferase (EC 2.6.1.1, 2.6.1.5, 2.6.1.57, 2.6.1.9), encoded by Sala_0172 or Sala_2887.
- H(+) + H2O + dioxygen + L-tyrosine zwitterion <=> H(+) + NH4(+) + 3-(4-hydroxyphenyl)pyruvate + hydrogen peroxide in the intracellular. L-Tyrosine:oxygen oxidoreductase (deaminating) (EC 1.4.3.2), encoded by Sala_0172 or Sala_2887.

Genes: Sala_0172, Sala_2887

Subsystem: Isoquinoline alkaloid biosynthesis